Cardiolipin Biosynthesis CL(16:0/18:3(9Z,12Z,15Z)/20:3(5Z,8Z,11Z)/20:3(5Z,8Z,11Z)) (SMP0083847, PW084865)

Organism: Caenorhabditis elegans
Category: Metabolite Pathway / Metabolic

Summary
Cardiolipin (CL) is an important component of the inner mitochondrial membrane where it constitutes about 20% of the total lipid composition. It is essential for the optimal function of numerous enzymes that are involved in mitochondrial energy metabolism (Wikipedia). Cardiolipin biosynthesis occurs mainly in the mitochondria, but there also exists an alternative synthesis route for CDP-diacylglycerol that takes place in the endoplasmic reticulum. This second route may supplement this pathway. All membrane-localized enzymes are coloured dark green in the image. First, dihydroxyacetone phosphate (or glycerone phosphate) from glycolysis is used by the cytosolic enzyme glycerol-3-phosphate dehydrogenase [NAD(+)] to synthesize sn-glycerol 3-phosphate. Second, the mitochondrial outer membrane enzyme glycerol-3-phosphate acyltransferase esterifies an acyl-group to the sn-1 position of sn-glycerol 3-phosphate to form 1-acyl-sn-glycerol 3-phosphate (lysophosphatidic acid or LPA). Third, the enzyme 1-acyl-sn-glycerol-3-phosphate acyltransferase converts LPA into phosphatidic acid (PA or 1,2-diacyl-sn-glycerol 3-phosphate) by esterifying an acyl-group to the sn-2 position of the glycerol backbone. PA is then transferred to the inner mitochondrial membrane to continue cardiolipin synthesis. Fourth, magnesium-dependent phosphatidate cytidylyltransferase catalyzes the conversion of PA into CDP-diacylglycerol. Fifth, CDP-diacylglycerol--glycerol-3-phosphate 3-phosphatidyltransferase synthesizes phosphatidylglycerophosphate (PGP). Sixth, phosphatidylglycerophosphatase and protein-tyrosine phosphatase dephosphorylates PGP to form phosphatidylglycerol (PG). Last, cardiolipin synthase catalyzes the synthesis of cardiolipin by transferring a phosphatidyl group from a second CDP-diacylglycerol to PG.

Reactions
1. NADH + Dihydroxyacetone phosphate + Hydrogen Ion => NAD + Glycerol 3-phosphate; catalyst: Glycerol-3-phosphate dehydrogenase [NAD(+)], cytoplasmic (gpdh-2)
2. Palmityl-CoA + Glycerol 3-phosphate => Coenzyme A + LPA(16:0/0:0); catalyst: Probable glycerol-3-phosphate acyltransferase, mitochondrial (acl-6)
3. alpha-Linolenoyl-CoA + LPA(16:0/0:0) => Coenzyme A + PA(16:0/18:3(9Z,12Z,15Z)); catalyst: Putative 1-acyl-sn-glycerol-3-phosphate acyltransferase acl-1 (acl-1)
4. Transport: PA(16:0/18:3(9Z,12Z,15Z)) [Mitochondrial Outer Membrane] => PA(16:0/18:3(9Z,12Z,15Z)) [Mitochondrial Inner Membrane]
5. PA(16:0/18:3(9Z,12Z,15Z)) + Cytidine triphosphate => CDP-DG(16:0/18:3(9Z,12Z,15Z)) + Pyrophosphate; catalyst: Phosphatidate cytidylyltransferase (cdgs-1); EC 2.7.7.41
6. CDP-DG(16:0/18:3(9Z,12Z,15Z)) + Glycerol 3-phosphate => Cytidine monophosphate + PGP(16:0/18:3(9Z,12Z,15Z)); catalyst: CDP-diacylglycerol--glycerol-3-phosphate 3-phosphatidyltransferase (pgs-1); EC 2.7.8.5
7. Water + PGP(16:0/18:3(9Z,12Z,15Z)) => PG(16:0/18:3(9Z,12Z,15Z)) + Phosphate; catalyst: Uncharacterized protein (F13D11.3)
8. CDP-DG(20:3(5Z,8Z,11Z)/20:3(5Z,8Z,11Z)) + PG(16:0/18:3(9Z,12Z,15Z)) => Cytidine monophosphate + CL(16:0/18:3(9Z,12Z,15Z)/20:3(5Z,8Z,11Z)/20:3(5Z,8Z,11Z)); catalyst: Probable cardiolipin synthase (CMP-forming) (crls-1)

Linked pathways
Glycolysis via Dihydroxyacetone phosphate

Proteins
Probable glycerol-3-phosphate dehydrogenase 2 (gpdh-2, P34517); Probable cardiolipin synthase (CMP-forming) (crls-1, O01916); Uncharacterized protein (F13D11.3, Q19388); CDP-diacylglycerol--glycerol-3-phosphate 3-phosphatidyltransferase (pgs-1, Q9BL79); Phosphatidate cytidylyltransferase (cdgs-1, P53439); Putative 1-acyl-sn-glycerol-3-phosphate acyltransferase acl-1 (acl-1, Q93841); Probable glycerol-3-phosphate acyltransferase, mitochondrial (acl-6, Q22949)

Metabolites
CDP-DG(16:0/18:3(9Z,12Z,15Z)); CDP-DG(20:3(5Z,8Z,11Z)/20:3(5Z,8Z,11Z)); CL(16:0/18:3(9Z,12Z,15Z)/20:3(5Z,8Z,11Z)/20:3(5Z,8Z,11Z)); Coenzyme A; Cytidine monophosphate; Cytidine triphosphate; Dihydroxyacetone phosphate; Glycerol 3-phosphate; Hydrogen Ion; LPA(16:0/0:0); NAD; NADH; PA(16:0/18:3(9Z,12Z,15Z)); PG(16:0/18:3(9Z,12Z,15Z)); PGP(16:0/18:3(9Z,12Z,15Z)); Palmityl-CoA; Phosphate; Pyrophosphate; Water; alpha-Linolenoyl-CoA

References
PMID 22409430, PMID 28978773, PMID 26121959, PMID 7906398, PMID 9851916, PMID 24449268